SRR9220014.asm1 (Gibbons-Lab/2021_microbiome_course_data): Glycolysis / Gluconeogenesis
Organism: an organism or community that the file does not name
33 reactions and 77 genes.
The model file names no subsystems; reactions are grouped by the subsystem or pathway that their identifiers have in BiGG, VMH, KEGG or MetaCyc, so a group may be only a fragment of its pathway.

reaction | equation | compartment | EC | gene rule | PMID
6-phospho-beta-glucosidase | H2O + Salicin 6-phosphate ⇌ 2-(Hydroxymethyl)phenol + D-Glucose 6-phosphate | cytosol | 3.2.1.86 | k141_1971_260 | -
Glucose-6-phosphate phosphatase | D-Glucose 6-phosphate + H2O → D-Glucose + Phosphate | cytosol | 3.1.3.58, 3.1.3.9 | k141_1188_43 or k141_1756_23 or k141_928_67 | -
Aldose 1-epimerase (glucose) | D-Glucose (glc__bD_c) ⇌ D-Glucose (glc__D_c) | cytosol | - | k141_469_1 | -
Hexokinase (D-glucose:ATP) | ATP + D-Glucose → ADP + D-Glucose 6-phosphate + H+ | cytosol | 2.7.1.1, 2.7.1.2 | k141_1188_124 or k141_123_93 or k141_1709_50 or k141_1901_1 or k141_2331_2 | -
Glucose-6-phosphate isomerase | D-Glucose 6-phosphate ⇌ D-Fructose 6-phosphate | cytosol | 5.3.1.9 | k141_63_48 or k141_730_3 or k141_850_21 | -
Fructose 6-phosphate aldolase | D-Fructose 6-phosphate ⇌ Dihydroxyacetone + Glyceraldehyde 3-phosphate | cytosol | 4.1.2 | k141_811_81 or k141_928_64 | -
Fructose-bisphosphate aldolase | D-Fructose 1,6-bisphosphate ⇌ Dihydroxyacetone phosphate + Glyceraldehyde 3-phosphate | cytosol | 4.1.2.13 | k141_1622_156 or k141_1622_157 or k141_1709_126 or k141_1904_2 or k141_1971_286 or k141_629_198 | -
Triose-phosphate isomerase | Dihydroxyacetone phosphate ⇌ Glyceraldehyde 3-phosphate | cytosol | 5.3.1.1 | k141_1971_287 or k141_811_50 | -
Glyceraldehyde-3-phosphate dehydrogenase | Glyceraldehyde 3-phosphate + NAD+ + Phosphate ⇌ 3-Phospho-D-glyceroyl phosphate + H+ + NADH | cytosol | 1.2.1.12, 1.2.1.59 | k141_1971_288 or k141_1974_47 or k141_629_192 | -
Glyceraldehyde-3-phosphate dehydrogenase (NAD(P)+) (phosphorylating) | 3-Phospho-D-glyceroyl phosphate + H+ + NADPH → Glyceraldehyde 3-phosphate + NADP+ + Phosphate | cytosol | 1.2.1.13, 1.2.1.59 | k141_1971_288 or k141_1974_47 | -
GD3P2 | Glyceraldehyde 3-phosphate + H2O + NADP+ → 3-Phospho-D-glycerate + 2 H+ + NADPH | cytosol | - | k141_1188_189 | -
Phosphoglycerate kinase | 3-Phospho-D-glycerate + ATP ⇌ 3-Phospho-D-glyceroyl phosphate + ADP | cytosol | 2.7.2.3 | k141_1971_287 or k141_2206_2 | -
Phosphoglycerate mutase | D-Glycerate 2-phosphate ⇌ 3-Phospho-D-glycerate | cytosol | 5.4.2.1, 5.4.2.11, 5.4.2.12 | k141_1450_82 or k141_2383_171 or k141_705_7 | -
Glucose 6 phosphate isomerase | Beta D glucose 6 phosphate ⇌ D-Fructose 6-phosphate | cytosol | 5.3.1.9 | k141_730_3 or k141_850_21 | -
Phosphofructokinase | ATP + D-Fructose 6-phosphate → ADP + D-Fructose 1,6-bisphosphate + H+ | cytosol | 2.7.1.11 | k141_1084_2 or k141_629_247 or k141_811_47 or (k141_1084_2 and k141_1318_2) or (k141_1084_2 and k141_811_47) or (k141_629_247 and k141_811_47) | -
Fructose-bisphosphatase | D-Fructose 1,6-bisphosphate + H2O → D-Fructose 6-phosphate + Phosphate | cytosol | 3.1.3.11 | k141_1188_272 or k141_1875_13 or k141_1875_29 or k141_1971_296 or k141_2036_60 or k141_811_56 | -
Glucose-6-phosphateisomerase,glycosome | Alpha-D-glucose 6 phosphate ⇌ D-Fructose 6-phosphate | cytosol | - | k141_730_3 or k141_850_21 | -
Alcohol dehydrogenase (ethanol, NADP) | Ethanol + NADP+ ⇌ Acetaldehyde + H+ + NADPH | cytosol | 1.1.1.1, 1.1.1.184, 1.1.1.2, 1.1.1.21, 1.1.1.71 | k141_1188_284 or k141_1971_402 or k141_641_27 or k141_98_16 | -
Enolase | D-Glycerate 2-phosphate ⇌ H2O + Phosphoenolpyruvate | cytosol | 4.2.1.11 | k141_1971_127 or k141_391_1 | -
Pyruvate kinase | ADP + H+ + Phosphoenolpyruvate → ATP + Pyruvate | cytosol | 2.7.1.40 | k141_123_69 or k141_1380_1 or k141_629_114 or k141_629_294 | -
L-lactate dehydrogenase | L-Lactate + NAD+ ⇌ H+ + NADH + Pyruvate | cytosol | 1.1.1.27 | k141_1434_1 or k141_1450_89 or k141_1709_36 | -
Pyruvate dehydrogenase | CoA + NAD+ + Pyruvate → Acetyl-CoA + CO2 + NADH | cytosol | 1.2.1.51, 1.2.4.1, 1.8.1.4, 2.3.1.12 | k141_2383_289 or k141_811_96 or (k141_2383_287 and k141_827_26) or (k141_2383_288 and k141_2383_289) or (k141_2383_288 and k141_641_47) or (k141_2383_287 and k141_2383_288 and k141_2383_289) or (k141_2383_287 and k141_641_47 and k141_827_26) | -
Pyruvate-ferredoxin oxidoreductase | CoA + 2 Oxidized ferredoxin + Pyruvate → Acetyl-CoA + CO2 + 2 Reduced ferredoxin + H+ | cytosol | 1.2.7.1, 1.2.7.11 | k141_1974_68 or (k141_1148_1 and k141_1148_2 and k141_1974_68) | -
Phosphoenolpyruvate synthase | ATP + H2O + Pyruvate → AMP + 2 H+ + Phosphoenolpyruvate + Phosphate | cytosol | 2.7.9.2 | k141_629_267 | -
Glucose-1-phosphatase | D-Glucose 1-phosphate + H2O → D-Glucose + Phosphate | cytosol | 3.1.3.10 | k141_1188_43 or k141_2036_60 or k141_811_16 | -
Glucose-1-phosphatase | D-Glucose 1-phosphate + H2O → D-Glucose + Phosphate | periplasm | 3.1.3.10 | k141_2357_113 or k141_567_22 | -
Glycine-cleavage complex | Dihydrolipolprotein H2S2X + NAD+ → H+ + Lipoylprotein S2X + NADH | cytosol | 1.8.1.4 | k141_2383_289 or k141_641_47 or (k141_2383_289 and k141_811_96) or (k141_1434_2 and k141_1971_261 and k141_2383_289) or (k141_1971_261 and k141_1971_262 and k141_2383_289) | -
Glucose-1-phosphate adenylyltransferase | ATP + D-Glucose 1-phosphate + H+ → ADPglucose + Diphosphate | cytosol | 2.7.7.27 | k141_1574_73 or k141_270_103 | -
Glucokinase/hexokinase (glc-A) | ATP + Alpha D-glucose → ADP + Alpha-D-glucose 6 phosphate + H+ | cytosol | - | k141_123_93 | -
Phosphoglucomutase | D-Glucose 1-phosphate ⇌ Alpha-D-glucose 6 phosphate | cytosol | 5.4.2.2, 5.4.2.5 | k141_527_1 | -
Phosphoenolpyruvate carboxykinase (GTP) | GTP + Oxaloacetate → CO2 + GDP + Phosphoenolpyruvate | cytosol | 4.1.1.32 | k141_270_136 | -
1,4-alpha-glucan branching enzyme (glycogen -> bglycogen) | Glycogen C6H10O5 → Branching glycogen | cytosol | 2.4.1.18 | k141_1505_1 or k141_270_101 | -
Glycogen debranching enzyme (bglycogen -> glycogen) | Branching glycogen → Glycogen C6H10O5 | cytosol | 2.4.1.18 | k141_270_102 | -

Genes: k141_1971_260, k141_1188_284, k141_1971_402, k141_641_27, k141_98_16, k141_1971_127, k141_391_1, k141_811_81, k141_928_64, k141_1622_156, k141_1622_157, k141_1709_126, k141_1904_2, k141_1971_286, k141_629_198, k141_1188_272, k141_1875_13, k141_1875_29, k141_1971_296, k141_2036_60, k141_811_56, k141_1188_43, k141_811_16, k141_2357_113, k141_567_22, k141_730_3, k141_850_21, k141_1756_23, k141_928_67, k141_469_1, k141_1971_288, k141_1974_47, k141_629_192, k141_2383_289, k141_641_47, k141_811_96, k141_1434_2, k141_1971_261, k141_1971_262, k141_1188_189, k141_1505_1, k141_270_101, k141_270_102, k141_1574_73, k141_270_103, k141_123_93, k141_1188_124, k141_1709_50, k141_1901_1, k141_2331_2, k141_1434_1, k141_1450_89, k141_1709_36, k141_2383_287, k141_827_26, k141_2383_288, k141_270_136, k141_1084_2, k141_629_247, k141_811_47, k141_1318_2, k141_527_1, k141_63_48, k141_1971_287, k141_2206_2, k141_1450_82, k141_2383_171, k141_705_7, k141_1974_68, k141_1148_1, k141_1148_2, k141_629_267, k141_123_69, k141_1380_1, k141_629_114, k141_629_294, k141_811_50